Gut microbiome atlas model msp_0839: Tryptophan metabolism
Organism: [Clostridium] sp. CAG:964 (metagenomic species pangenome msp_0839)
6 reactions.
The model file names no subsystems; reactions are grouped by the subsystem or pathway that their identifiers have in BiGG, VMH, KEGG or MetaCyc, so a group may be only a fragment of its pathway.

1. L-Tryotophan indole-lyase (deaminating) (rxn00473), EC 4.1.99.1
   H2O + L-Tryptophan -> NH3 + Pyruvate + indol  (cytosol)

2. N-Formylanthranilate amidohydrolase (rxn00729), EC 3.5.1.9
   H2O + Formylanthranilate <-> Formate + H+ + Anthranilate  (cytosol)

3. N-Formyl-L-kynurenine amidohydrolase (rxn01437), EC 3.5.1.9
   H2O + N-Formylkynurenine <-> Formate + H+ + L-Kynurenine  (cytosol)

4. Aryl-formylamine amidohydrolase (rxn03362), EC 3.5.1.9
   H2O + 5-Hydroxy-N-formylkynurenine <-> Formate + H+ + 5-Hydroxykynurenine  (cytosol)

5. 3-Indoleacetonitrile aminohydrolase (rxn02219), EC 3.5.5.1
   2 H2O + 3-Indoleacetonitrile <-> NH3 + Indoleacetate  (cytosol)

6. Indole-3-acetamide amidohydrolase (rxn02222), EC 3.5.1.4
   H2O + Indole-3-acetamide -> NH3 + Indoleacetate  (cytosol)